AGORA2 Moraxella catarrhalis BC8, a genome-scale metabolic model of Moraxella catarrhalis BC8: subsystems with one or two reactions
Reactions are grouped by the subsystem they have in other AGORA2 strains.

1. 2-Isopentenyl-diphosphate:ATP delta2-isopentenyltransferase
   ATP + Dimethylallyl diphosphate + H+ ⇌ Isopentenyladenosine-5-triphosphate + Diphosphate  (cytoplasm)
   Genes: E9U_RS06760 or WP_003656593.1
2. 2-Isopentenyl-diphosphate:ADP delta2-isopentenyltransferase
   ADP + Dimethylallyl diphosphate + H+ ⇌ Isopnetenyladenosine-5-diphosphate + Diphosphate  (cytoplasm)
   Genes: WP_003656593.1 or E9U_RS06760
Subsystem: Zeatin biosynthesis

1. 2-Methylbenzaldehyde: NADP+ Oxidoreductase
   2-Methylbenzaldehyde + H2O + NADP+ ⇌ 2-Methylbenzoic acid + 2 H+ + NADPH  (cytoplasm)
   Genes: WP_003662976.1
Subsystem: Xylene degradation

1. 3-Hydroxypropionyl-CoA hydro-lyase
   3-hydroxypropanoyl-CoA(4-) ⇌ H2O + acryloyl-CoA(4-)  (cytoplasm)
   Genes: E9U_RS01585 or WP_003670872.1 or E9U_RS08950
2. 3-Hydroxypropionyl-CoA Synthatase
   3-hydroxypropanoyl-CoA(4-) + ADP + phosphate ⇌ 3-hydroxypropionate + ATP + CoA  (cytoplasm)
   Genes: E9U_RS02285
Subsystem: Carbon fixation pathways in prokaryotes

1. UDP-apiose:apigenin 7-O-beta-D-glucoside 2-O-beta-D-apiofuranosyltransferase
   Apigenin 7-O-beta-D-glucoside + UDP-apiose ⇌ Apigenin 7-O-[beta-D-apiosyl-(1->2)-beta-D-glucoside] + H+ + UDP  (cytoplasm)
   Genes: E9U_RS00135
Subsystem: Plant polysaccharide degradation

1. biuret amidohydrolase
   Biuret + H2O ⇌ Allophanate + Ammonium  (cytoplasm)
   Genes: def [WP_003664801.1] or E9U_RS08285
2. Biuret amidohydrolase
   Biuret + H2O + H+ ⇌ CO2 + Ammonium + Urea  (cytoplasm)
   Genes: def [WP_003664801.1] or E9U_RS08285
Subsystem: Atrazine degradation

1. (3S)-citryl-CoA oxaloacetate-lyase (acetyl-CoA-forming)
   (3S)-Citryl-CoA ⇌ Acetyl-CoA + H+ + Oxaloacetate  (cytoplasm)
   Genes: E9U_RS02635 or WP_003656250.1 or WP_003670929.1
Subsystem: C5-branched dibasic acid metabolism

1. 3alpha,7alpha,24-trihydroxy-5beta-cholestanoyl-CoA oxidoreductase (NAD)
   25(S)-trihydroxycoprostanoyl-CoA + NAD+ ⇌ 3a,7a-Dihydroxy-5b-24-oxocholestanoyl-CoA + H+ + NADH  (cytoplasm)
   Genes: E9U_RS01585
Subsystem: Steroid metabolism

1. 4-carboxymuconolactone decarboxylase, EC 4.1.1.44
   2-Carboxy-2,5-dihydro-5-oxofuran-2-acetate + H+ → 5-Oxo-4,5-dihydrofuran-2-acetate + CO2  (cytoplasm)
   Genes: E9U_RS05695 or WP_003658320.1
Subsystem: Benzoate degradation

1. Diphthine:ammonia ligase (ADP-forming)
   ATP + Ammonium + Peptide diphthine ⇌ ADP + H+ + Peptide diphthamide + phosphate  (cytoplasm)
   Genes: WP_003671334.1
Subsystem: Diphthamide synthesis

1. Diphosphomevalonate Decarboxylase, Cytosol
   (R)-5-Diphosphomevalonate + ATP → ADP + CO2 + Isopentenyl diphosphate + phosphate  (cytoplasm)
   Genes: hemE [WP_003657432.1]
2. (2E,6E)-farnesyl-diphosphate diphosphate-lyase(alpha-farnesene-forming)
   Farnesyl diphosphate ⇌ alpha-Farnesene + Diphosphate  (cytoplasm)
   Genes: WP_003664680.1 or E9U_RS04100
Subsystem: Squalene and cholesterol synthesis

1. glutamyl-tRNA reductase, EC 1.2.1.70
   L-Glutamyl-tRNA(Glu) + H+ + NADPH → L-Glutamate 1-semialdehyde + NADP+ + tRNA (Glu)  (cytoplasm)
   Genes: E9U_RS05955 or hemA [WP_003656323.1]
2. Glutamyl-tRNA synthetase, EC 6.1.1.17
   ATP + L-glutamate + tRNA (Glu) → AMP + L-Glutamyl-tRNA(Glu) + Diphosphate  (cytoplasm)
   Genes: E9U_RS08600
Subsystem: tRNA Charging

1. geranial:NAD+ oxidoreductase
   H2O + NAD+ + trans-Citral ⇌ Geranic acid + 2 H+ + NADH  (cytoplasm)
   Genes: WP_003660239.1 or E9U_RS00360
2. 3-hydroxy-5-methylhex-4-enoyl-CoA:NAD+ oxidoreductase
   3-Hydroxy-5-methylhex-4-enoyl-CoA + NAD+ ⇌ 5-Methyl-3-oxo-4-hexenoyl-CoA + H+ + NADH  (cytoplasm)
   Genes: E9U_RS01585
Subsystem: Geraniol degradation

1. (3E)-4-(2-hydroxyphenyl)-2-oxobut-3-enoate hydro-lyase
   Pyruvate + Salicylaldehyde ⇌ H2O + trans-O-Hydroxybenzylidenepyruvate  (cytoplasm)
   Genes: E9U_RS03165
2. Spore photoproduct lyase (EC 4.1.99.-)
   2-Methylnaphthalene + Fumarate → Naphthyl-2-methyl-succinic acid  (cytoplasm)
   Genes: ribBA [WP_003666749.1]
Subsystem: Naphthalene degradation

1. isochorismatase, EC 3.3.2.1
   H2O + Isochorismate → 2,3-Dihydro-2,3-dihydroxybenzoate + Pyruvate  (cytoplasm)
   Genes: WP_003671496.1
Subsystem: Biosynthesis of siderophore group nonribosomal peptides

1. L-Gulono-1,4-lactone lactonohydrolase
   L-gulono-1,4-lactone + H2O ⇌ L-gulonate + H+  (cytoplasm)
   Genes: WP_003665537.1
Subsystem: Ascorbate and aldarate metabolism

1. [Protein]-L-serine epimerase
   Protein serine ⇌ [Protein]-D-serine  (cytoplasm)
   Genes: murI [WP_003671445.1] or E9U_RS05970
2. ATP:protein-L-histidine N(pi)-phosphotransferase
   ATP + Protein histidine → ADP + H+ + Protein N-pros-phosphohistidine  (cytoplasm)
   Genes: E9U_RS02305 or WP_003657742.1
Subsystem: Histone phosphorylation

1. Methylitaconate delta2-delta3-isomerase
   Methylitaconate ⇌ 2,3-Dimethylmaleate  (cytoplasm)
   Genes: WP_004462687.1
Subsystem: Nicotine degradation

1. cis-2-Methyl-5-isopropylhexa-2,5-dienal dehydrogenase
   cis-2-Methyl-5-isopropylhexa-2,5-dienal + H2O + NAD+ ⇌ cis-2-Methyl-5-isopropylhexa-2,5-dienoic acid + 2 H+ + NADH  (cytoplasm)
   Genes: E9U_RS00360 or WP_003660239.1
2. trans-2-Methyl-5-isopropylhexa-2,5-dienal dehydrogenase
   H2O + NAD+ + trans-2-Methyl-5-isopropylhexa-2,5-dienal ⇌ 2 H+ + NADH + trans-2-Methyl-5-isopropylhexa-2,5-dienoic acid  (cytoplasm)
   Genes: WP_003660239.1 or E9U_RS00360
Subsystem: Limonene and pinene degradation

1. Reduced azurin oxygen oxidoreductase
   H2O + Nitric oxide + Oxidized azurin ⇌ 2 H+ + Nitrite + Reduced azurin  (cytoplasm)
   Genes: E9U_RS01370
Subsystem: Nitrogen metabolism

1. Octopamine hydro-lyase (deaminating)
   p-Hydroxyphenylethanolamine ⇌ (4-hydroxyphenyl)acetaldehyde + Ammonium  (cytoplasm)
   Genes: DQN50_RS03165 [WP_003656668.1]
Subsystem: Primary amine metabolism

1. Ornithine racemase
   Ornithine ⇌ D-ornithinium(1+)  (cytoplasm)
   Genes: E9U_RS01585
Subsystem: D-Arginine and D-ornithine metabolism

1. (Z)-phenylacetaldehyde-oxime hydro-lyase
   (Z)-Phenylacetaldehyde oxime ⇌ Benzyl cyanide + H2O  (cytoplasm)
   Genes: E9U_RS04635 or WP_003659886.1
Subsystem: Cyanoamino acid metabolism

1. Inorganic Diphosphatase, EC 3.6.1.1
   H2O + Diphosphate → H+ + 2 phosphate  (cytoplasm)
   Genes: DQN50_RS05520 [WP_003660140.1] or E9U_RS04105
Subsystem: Oxidative phosphorylation

1. Palmitoyl Coenzyme A Hydrolase
   choloyl-CoA(4-) + H2O → Cholate + CoA + H+  (cytoplasm)
   Genes: E9U_RS02285
Subsystem: Bile acid synthesis

1. (R)-reticuline:NADP+ oxidoreductase
   1,2-Dehydroreticulinium + NADPH ⇌ NADP+ + (R)-Reticuline  (cytoplasm)
   Genes: WP_003670863.1
2. S-Adenosyl-L-methionine:unsaturated-phospholipid methyltransferase
   S-Adenosyl-L-methionine + Phospholipid olefinic fatty acid ⇌ S-Adenosyl-L-homocysteine + H+ + Phospholipid methylene fatty acid  (cytoplasm)
   Genes: E9U_RS06555
Subsystem: Isoquinoline alkaloid biosynthesis

1. Sucrose:sucrose 1F-beta-D-fructosyltransferase
   2 Sucrose ⇌ 1F-beta-D-Fructosylsucrose + D-glucose  (cytoplasm)
   Genes: E9U_RS04115 or pncB [WP_003671222.1]
Subsystem: Starch and sucrose metabolism

1. Se-Adenosylselenohomocysteine Hydrolase, EC 3.3.1.1
   H2O + Se-Adenosylselenohomocysteine → Adenosine + Selenohomocysteine  (cytoplasm)
   Genes: WP_003671496.1
2. selenocysteine synthase, EC 2.9.1.1
   Selenophosphate + L-Seryl-tRNA(Sec) → H+ + phosphate + L-Selenocysteinyl-tRNA(Sec)  (cytoplasm)
   Genes: DQN50_RS03000 [WP_003659375.1]
Subsystem: Selenoamino acid metabolism

1. Isocitrate:NADP+ Oxidoreductase (Decarboxylating) Ec:1.1.1.42
   Isocitrate + NADP+ ⇌ oxalatosuccinate(3-) + H+ + NADPH  (cytoplasm)
   Genes: E9U_RS07300
2. Oxalosuccinate:NADP+ Oxidoreductase (Decarboxylating) Ec:1.1.1.42
   oxalatosuccinate(3-) + H+ → 2-Oxoglutarate + CO2  (cytoplasm)
   Genes: E9U_RS07300
Subsystem: Unassigned

1. Hypotaurine:NAD+ Oxidoreductase
   H2O + Hypotaurine + NAD+ ⇌ H+ + NADH + Taurine  (cytoplasm)
   Genes: WP_003663187.1
Subsystem: Taurine and hypotaurine metabolism